HOT1A3_annotate_genome_gapfill_model_SEED_model (wosnat/HOT1A3-model): Reactions with no subsystem (part 3 of 3)
Organism: an organism or community that the file does not name
367 reactions and 265 genes.

246. rxn03282 (rxn03282_c0), EC 1.1.1.1
   NAD + 5beta-Cholestane-3alpha,7alpha,26-triol <=> NADH + H+ + 3alpha,7alpha-Dihydroxy-5beta-cholestan-26-al  (cytosol_0)
   Genes: ACZ81_RS02770 or ACZ81_RS01595 or ACZ81_RS07000 or ACZ81_RS15785 or ACZ81_RS07295 or ACZ81_RS08955

247. 6-methyl-3-hydroxy-octanoyl-ACP hydro-lyase (rxn05365_c0), EC 4.2.1.0
   6-methyl-3-hydroxy-octanoyl-ACP <=> H2O + 6-methyl-trans-oct-2-enoyl-ACP  (cytosol_0)
   Genes: ACZ81_RS10285 or ACZ81_RS04880

248. RNA transcription (rxn13784_c0)
   => RNA transcription  (cytosol_0)
   Genes: ACZ81_RS13105 or ACZ81_RS06265 or ACZ81_RS18020 or ACZ81_RS19935 or ACZ81_RS18015 or ACZ81_RS08760 or ACZ81_RS17275 or ACZ81_RS12350 or ACZ81_RS03260

249. 3-hydroxyacyl-[acyl-carrier-protein] dehydratase (n-C12:1) (rxn07976_c0), EC 4.2.1.61
   (R)-3-hydroxy-cis-dodec-5-enoyl-[acyl-carrier protein] <=> H2O + trans-3-cis-5-dodecenoyl-[acyl-carrier protein]  (cytosol_0)
   Genes: ACZ81_RS10285 or ACZ81_RS04880

250. rxn02260 (rxn02260_c0), EC 3.1.2.4, 6.2.1.-
   ATP + CoA + H+ + Hydracrylic acid => ADP + Phosphate + 3-Hydroxypropanoyl-CoA  (cytosol_0)
   Genes: ACZ81_RS09960

251. 8-methyl-decanoyl-ACP:malonyl-[acyl-carrier-protein] C-acyltransferase (decarboxylating) (rxn05371_c0), EC 2.3.1.0
   Malonyl-acyl-carrierprotein- + 8-methyl-decanoyl-ACP => CO2 + ACP + 10-methyl-3-oxo-dodecanoyl-ACP  (cytosol_0)
   Genes: ACZ81_RS08555 or ACZ81_RS08575 or ACZ81_RS05115

252. murein D,D-carboxypeptidase (murein5p4p) (periplasm) (rxn08893_c0), EC 3.4.16.4
   H2O + two linked disacharide pentapeptide and tetrapeptide murein units (uncrosslinked, middle of chain) <=> D-Alanine + two linked disacharide tetrapeptide murein units (uncrosslinked, middle of chain)  (cytosol_0)
   Genes: ACZ81_RS09555 or ACZ81_RS09295

253. murein D,D-carboxypeptidase (murein5px4p) (periplasm) (rxn08890_c0), EC 3.4.16.4
   H2O + two disacharide linked murein units, pentapeptide crosslinked tetrapeptide (A2pm->D-ala) (middle of chain) <=> D-Alanine + two disacharide linked murein units, tetrapeptide corsslinked tetrapeptide (A2pm->D-ala) (middle of chain)  (cytosol_0)
   Genes: ACZ81_RS09295 or ACZ81_RS09555

254. murein D,D-endopeptidase (murein4px4p) (periplasm) (rxn08895_c0)
   H2O + two disacharide linked murein units, tetrapeptide corsslinked tetrapeptide (A2pm->D-ala) (middle of chain) <=> two linked disacharide tetrapeptide murein units (uncrosslinked, middle of chain)  (cytosol_0)
   Genes: ACZ81_RS09295 or ACZ81_RS09555

255. 3-hydroxyacyl-[acyl-carrier-protein] dehydratase (n-C18:1) (rxn07980_c0), EC 4.2.1.61
   (R)-3-hydroxy-cis-vacc-11-enoyl-[acyl-carrier protein] <=> H2O + trans-3-cis-11-vacceoyl-[acyl-carrier protein]  (cytosol_0)
   Genes: ACZ81_RS10285 or ACZ81_RS04880

256. Ferrocytochrome-c:oxygen oxidoreductase (rxn00058_c0), EC 1.7.2.1, 1.9.3.1
   O2 + 4 H+ + 4 Cytochrome c2+ => 2 H2O + 4 Cytochrome c3+  (cytosol_0)
   Genes: ACZ81_RS19570 or ACZ81_RS19555 or ACZ81_RS19565

257. N-Methylhexanamide amidohydrolase (rxn02584_c0), EC 3.5.1.39
   H2O + N-Methylhexanamide <=> Methanamine + Hexanoate  (cytosol_0)
   Genes: ACZ81_RS04590

258. 14-methyl-3-hydroxy-hexa-decanoyl-ACP hydro-lyase (rxn05381_c0), EC 4.2.1.0
   14-methyl-3-hydroxy-hexa-decanoyl-ACP <=> H2O + 14-methyl-trans-hexa-dec-2-enoyl-ACP  (cytosol_0)
   Genes: ACZ81_RS10285 or ACZ81_RS04880

259. aldehyde dehydrogenase (aminoacetaldehyde, NAD) (rxn05735_c0)
   H2O + NAD + Aminoacetaldehyde => NADH + Glycine + 2 H+  (cytosol_0)
   Genes: ACZ81_RS02375 or ACZ81_RS15990

260. Acetyl-CoA:maltose O-acetyltransferase (rxn01133_c0), EC 2.3.1.79
   Acetyl-CoA + Maltose => CoA + Acetyl-maltose  (cytosol_0)
   Genes: ACZ81_RS06950

261. aminopeptidase (rxn12643_c0), EC 3.4.13.18
   H2O + Ala-Leu => L-Alanine + L-Leucine  (cytosol_0)
   Genes: ACZ81_RS11945 or ACZ81_RS15925 or ACZ81_RS15625 or ACZ81_RS10220 or ACZ81_RS04825 or ACZ81_RS17795 or ACZ81_RS08315

262. 3',5'-Cyclic-nucleotide 5'-nucleotidohydrolase (rxn02334_c0), EC 3.1.4.17
   H2O + 3',5'-Cyclic nucleotide <=> Nucleoside 5'-phosphate  (cytosol_0)
   Genes: ACZ81_RS02950

263. 9-methyl-decanoyl-ACP:malonyl-[acyl-carrier-protein] C-acyltransferase (decarboxylating) (rxn05396_c0), EC 2.3.1.0
   Malonyl-acyl-carrierprotein- + 9-methyl-decanoyl-ACP => CO2 + ACP + 11-methyl-3-oxo-dodecanoyl-ACP  (cytosol_0)
   Genes: ACZ81_RS08575 or ACZ81_RS05115 or ACZ81_RS08555

264. 15-methyl-3-hydroxy-hexa-decanoyl-ACP hydro-lyase (rxn05406_c0), EC 4.2.1.0
   15-methyl-3-hydroxy-hexa-decanoyl-ACP <=> H2O + 15-methyl-trans-hexa-dec-2-enoyl-ACP  (cytosol_0)
   Genes: ACZ81_RS04880 or ACZ81_RS10285

265. FACOAL170(anteiso) (rxn05251_c0), EC 6.2.1.3
   ATP + CoA + fa12 => PPi + AMP + fa12coa  (cytosol_0)
   Genes: ACZ81_RS12595 or ACZ81_RS03410 or ACZ81_RS03600 or ACZ81_RS11530 or ACZ81_RS12340 or ACZ81_RS16200

266. Protein biosynthesis (rxn13782_c0)
   => Protein biosynthesis  (cytosol_0)
   Genes: ACZ81_RS17320 or ACZ81_RS02680 or ACZ81_RS03660 or ACZ81_RS01655 or ACZ81_RS06385 or ACZ81_RS17270 or ACZ81_RS05705 or ACZ81_RS18030 or ACZ81_RS01705 or ACZ81_RS01690 or ACZ81_RS17685 or ACZ81_RS17310 or ACZ81_RS06270 or ACZ81_RS08545 or ACZ81_RS01675 or ACZ81_RS17305 or ACZ81_RS08785 or ACZ81_RS00030 or ACZ81_RS13255 or ACZ81_RS01670 or ACZ81_RS00265 or ACZ81_RS17290 or ACZ81_RS09340 or ACZ81_RS05810 or ACZ81_RS05390 or ACZ81_RS17335 or ACZ81_RS17280 or ACZ81_RS18455 or ACZ81_RS17350 or ACZ81_RS01680 or ACZ81_RS13270 or ACZ81_RS06625 or ACZ81_RS18005 or ACZ81_RS12125 or ACZ81_RS01685 or ACZ81_RS03655 or ACZ81_RS04910 or ACZ81_RS15405 or ACZ81_RS12170 or ACZ81_RS10600 or ACZ81_RS13470 or ACZ81_RS18010 or ACZ81_RS17330 or ACZ81_RS03275 or ACZ81_RS15615 or ACZ81_RS17325 or ACZ81_RS18035 or ACZ81_RS01695 or ACZ81_RS17345 or ACZ81_RS00095 or ACZ81_RS04830 or ACZ81_RS08100 or ACZ81_RS02675 or ACZ81_RS18445 or ACZ81_RS01700 or ACZ81_RS19940 or ACZ81_RS17315 or ACZ81_RS17295 or ACZ81_RS07955 or ACZ81_RS01665 or ACZ81_RS07960 or ACZ81_RS01920 or ACZ81_RS08105 or ACZ81_RS18450 or ACZ81_RS06255 or ACZ81_RS06785 or ACZ81_RS17340 or ACZ81_RS17285 or ACZ81_RS00270 or ACZ81_RS07945 or ACZ81_RS00035 or ACZ81_RS01660

267. fatty-acid-CoA thioesterase (tetradecenoate) (rxn08442_c0)
   H2O + Tetradecenoyl-CoA => CoA + 2 H+ + tetradecenoate  (cytosol_0)
   Genes: ACZ81_RS10170

268. 3-hydroxyacyl-[acyl-carrier-protein] dehydratase (n-C16:1) (rxn07978_c0), EC 4.2.1.61
   (R)-3-hydroxy-cis-palm-9-eoyl-[acyl-carrier protein] <=> H2O + trans-3-cis-9-palmitoleoyl-[acyl-carrier protein]  (cytosol_0)
   Genes: ACZ81_RS10285

269. dTDP-6-deoxy-L-mannose:NADP+ 4-oxidoreductase (rxn03269_c0), EC 1.1.1.133
   NADP + GDP-L-rhamnose <=> NADPH + H+ + GDP-4-oxo-L-rhamnose  (cytosol_0)
   Genes: ACZ81_RS17045

270. N(alpha)-Benzyloxycarbonyl-L-leucine urethanehydrolase (rxn01854_c0), EC 3.5.1.64
   H2O + H+ + N(alpha)-Benzyloxycarbonyl-L-leucine => CO2 + L-Leucine + Phenylcarbinol  (cytosol_0)
   Genes: ACZ81_RS12690

271. aldehyde dehydrogenase (glyoxylate, NAD) (rxn05734_c0)
   H2O + NAD + Glyoxalate <=> NADH + 2 H+ + Oxalate  (cytosol_0)
   Genes: ACZ81_RS15990 or ACZ81_RS02375

272. ATP:anthranilate N-adenylyltransferase (rxn00721_c0), EC 2.7.7.55
   ATP + Anthranilate => PPi + H+ + N-Adenylylanthranilate  (cytosol_0)
   Genes: ACZ81_RS04820

273. 12-methyl-tridecanoyl-ACP:malonyl-[acyl-carrier-protein] C-acyltransferase (decarboxylating) (rxn05429_c0), EC 2.3.1.0
   Malonyl-acyl-carrierprotein- + 12-methyl-tridecanoyl-ACP => CO2 + ACP + 14-methyl-3-oxo-pentadecanoyl-ACP  (cytosol_0)
   Genes: ACZ81_RS05115 or ACZ81_RS08575 or ACZ81_RS08555

274. lithocholate:FAD oxidoreductase (7alpha-dehydroxylating) (rxn02797_c0), EC 1.17.99.5
   FADH2 + Chenodiol <=> H2O + FAD + H+ + Lithocholate  (cytosol_0)
   Genes: ACZ81_RS12805

275. isohexadecanoyl-Diacylglycerol kinase (rxn10258_c0), EC 2.7.1.107
   ATP + 1,2-Diisohexadecanoyl-sn-glycerol => ADP + 1,2-diisohexadecanoyl-sn-glycerol 3-phosphate  (cytosol_0)
   Genes: ACZ81_RS03960 or ACZ81_RS10335

276. isohexadecanoyl-phosphatidate cytidylyltransferase (rxn10225_c0), EC 2.7.7.41
   CTP + 1,2-diisohexadecanoyl-sn-glycerol 3-phosphate => PPi + H+ + CDP-1,2-diisohexadecanoylglycerol  (cytosol_0)
   Genes: ACZ81_RS04855

277. Lysophospholipase L2 (2-acylglycerophosphoglycerol, n-C14:1) (rxn08847_c0), EC 3.1.1.5
   H2O + 2-Acyl-sn-glycero-3-phosphoglycerol tetradec-7-enoyl => H+ + Glycerophosphoglycerol + tetradecenoate  (cytosol_0)
   Genes: ACZ81_RS14850 or ACZ81_RS06225

278. diacylglycerol kinase (n-C18:0) (rxn08299_c0), EC 2.7.1.107
   ATP + 1,2-Diacyl-sn-glycerol dioctadecanoyl => ADP + 1,2-dioctadecanoyl-sn-glycerol 3-phosphate  (cytosol_0)
   Genes: ACZ81_RS10335 or ACZ81_RS03960

279. CDP-diacylglycerol synthetase (n-C18:0) (rxn08311_c0), EC 2.7.7.41
   CTP + 1,2-dioctadecanoyl-sn-glycerol 3-phosphate => PPi + H+ + CDP-1,2-dioctadecanoylglycerol  (cytosol_0)
   Genes: ACZ81_RS04855

280. 5-methyl-hexanoyl-ACP:malonyl-[acyl-carrier-protein] C-acyltransferase (decarboxylating) (rxn05388_c0), EC 2.3.1.0
   Malonyl-acyl-carrierprotein- + 5-methyl-hexanoyl-ACP => CO2 + ACP + 7-methyl-3-oxo-octanoyl-ACP  (cytosol_0)
   Genes: ACZ81_RS05115 or ACZ81_RS08575 or ACZ81_RS08555

281. UDPglucosamine 4-epimerase (rxn02737_c0), EC 5.1.3.16
   UDP-glucosamine <=> UDP-galactosamine  (cytosol_0)
   Genes: ACZ81_RS04670

282. 4-methyl-hexanoyl-ACP:malonyl-[acyl-carrier-protein] C-acyltransferase (decarboxylating) (rxn05363_c0), EC 2.3.1.0
   Malonyl-acyl-carrierprotein- + 4-methyl-hexanoyl-ACP => CO2 + ACP + 6-methyl-3-oxo-octanoyl-ACP  (cytosol_0)
   Genes: ACZ81_RS05115 or ACZ81_RS08575 or ACZ81_RS08555

283. 13-methyl-3-hydroxy-tetra-decanoyl-ACP hydro-lyase (rxn05402_c0), EC 4.2.1.0
   13-methyl-3-hydroxy-tetra-decanoyl-ACP <=> H2O + 13-methyl-trans-tetra-dec-2-enoyl-ACP  (cytosol_0)
   Genes: ACZ81_RS10285 or ACZ81_RS04880

284. isoheptadecanoyl-Diacylglycerol kinase (rxn10253_c0), EC 2.7.1.107
   ATP + 1,2-Diisoheptadecanoyl-sn-glycerol <=> ADP + 1,2-diisoheptadecanoyl-sn-glycerol 3-phosphate  (cytosol_0)
   Genes: ACZ81_RS03960 or ACZ81_RS10335

285. isoheptadecanoyl-phosphatidate cytidylyltransferase (rxn10220_c0), EC 2.7.7.41
   CTP + 1,2-diisoheptadecanoyl-sn-glycerol 3-phosphate => PPi + H+ + CDP-1,2-diisoheptadecanoylglycerol  (cytosol_0)
   Genes: ACZ81_RS04855

286. 3-hydroxyacyl-[acyl-carrier-protein] dehydratase (n-C18:0) (rxn07979_c0), EC 4.2.1.61
   R-3-Hydroxyoctadecanoyl-acyl-carrierprotein- <=> H2O + trans-octadec-2-enoyl-[acyl-carrier protein]  (cytosol_0)
   Genes: ACZ81_RS04880

287. 10-methyl-3-hydroxy-dodecanoyl-ACP hydro-lyase (rxn05373_c0), EC 4.2.1.0
   10-methyl-3-hydroxy-dodecanoyl-ACP <=> H2O + 10-methyl-trans-dodec-2-enoyl-ACP  (cytosol_0)
   Genes: ACZ81_RS10285 or ACZ81_RS04880

288. ATP:erythritol 4-phosphotransferase (rxn01754_c0), EC 2.7.1.27
   ATP + Phycite => ADP + D-Erythritol 4-phosphate  (cytosol_0)
   Genes: ACZ81_RS01015

289. 3-Oxooctodecanoyl-ACP:malonyl-[acyl-carrier-protein] C-acyltransferase (decarboxylating) (rxn05460_c0), EC 2.3.1.0
   hexadecanoyl-acp + Malonyl-acyl-carrierprotein- => CO2 + ACP + 3-Oxooctodecanoyl-ACP  (cytosol_0)
   Genes: ACZ81_RS08555 or ACZ81_RS08575 or ACZ81_RS05115

290. rxn04132 (rxn04132_c0)
   H2O + 5-Hydroxyisourate => CO2 + H+ + (R)-Allantoin  (cytosol_0)
   Genes: unknown gene

291. butanoate:NAD+ delta2-oxidoreductase (rxn01237_c0), EC 1.3.1.31
   NAD + Butyrate <=> NADH + H+ + 2-Butenoate  (cytosol_0)
   Genes: ACZ81_RS12485 or ACZ81_RS14965 or ACZ81_RS09075 or ACZ81_RS15435 or ACZ81_RS10730

292. ATP:viomycin O-phosphotransferase (rxn02576_c0), EC 2.7.1.103
   ATP + Viomycin => ADP + H+ + O-Phosphoviomycin  (cytosol_0)
   Genes: ACZ81_RS10335 or ACZ81_RS03960

293. anteisopentadecanoyl-Diacylglycerol kinase (rxn10257_c0), EC 2.7.1.107
   ATP + 1,2-Dianteisopentadecanoyl-sn-glycerol <=> ADP + 1,2-dianteisopentadecanoyl-sn-glycerol 3-phosphate  (cytosol_0)
   Genes: ACZ81_RS03960 or ACZ81_RS10335

294. anteisopentadecanoyl-phosphatidate cytidylyltransferase (rxn10224_c0), EC 2.7.7.41
   CTP + 1,2-dianteisopentadecanoyl-sn-glycerol 3-phosphate => PPi + H+ + CDP-1,2-dianteisopentadecanoylglycerol  (cytosol_0)
   Genes: ACZ81_RS04855

295. 9-methyl-3-hydroxy-decanoyl-ACP hydro-lyase (rxn05394_c0), EC 4.2.1.0
   9-methyl-3-hydroxy-decanoyl-ACP <=> H2O + 9-methyl-trans-dec-2-enoyl-ACP  (cytosol_0)
   Genes: ACZ81_RS04880 or ACZ81_RS10285

296. Lysophospholipase L2 (2-acylglycerophosphoethanolamine, n-C14:1) (rxn08840_c0), EC 3.1.1.5
   H2O + 2-Acyl-sn-glycero-3-phosphoethanolamine tetradec-7-enoyl => H+ + Glycerophosphoethanolamine + tetradecenoate  (cytosol_0)
   Genes: ACZ81_RS14850 or ACZ81_RS06225

297. DNA-6-O-methylguanine:protein-L-cysteine S-methyltransferase (rxn06647_c0), EC 2.1.1.63
   Protein L-cysteine + DNA containing 6-O-methylguanine <=> Protein S-methyl-L-cysteine + DNA containing guanine  (cytosol_0)
   Genes: ACZ81_RS06970

298. ATP:protein-L-histidine N(pi)-phosphotransferase (rxn06197_c0), EC 2.7.13.1
   ATP + Protein histidine => ADP + H+ + Protein N-pros-phosphohistidine  (cytosol_0)
   Genes: ACZ81_RS07130

299. FACOAL140(ISO) (rxn05247_c0), EC 6.2.1.3
   ATP + CoA + fa1 => PPi + AMP + fa1coa  (cytosol_0)
   Genes: ACZ81_RS03600 or ACZ81_RS16200 or ACZ81_RS12340 or ACZ81_RS11530 or ACZ81_RS12595 or ACZ81_RS03410

300. Dimethylallyl-diphosphate:aspulvinone-E dimethylallyltransferase (rxn02693_c0), EC 2.5.1.35
   2 DMAPP + Aspulvinone E => 2 PPi + 2 H+ + Aspulvinone H  (cytosol_0)
   Genes: ACZ81_RS00340

301. rxn06750 (rxn06750_c0), EC 2.4.99.8
   CMP-N-acetylneuraminate + GM2 <=> CMP + H+ + GD2  (cytosol_0)
   Genes: ACZ81_RS12995

302. malonate carboxy lyase biotin independentbiotin dependent (rxn12206_c0), EC 4.1.1.88, 4.1.1.89
   H+ + Malonate => CO2 + Acetate  (cytosol_0)
   Genes: ACZ81_RS08560

303. 12-methyl-tetra-decanoyl-ACP:malonyl-[acyl-carrier-protein] C-acyltransferase (decarboxylating) (rxn05379_c0), EC 2.3.1.0
   Malonyl-acyl-carrierprotein- + 12-methyl-tetra-decanoyl-ACP => CO2 + ACP + 14-methyl-3-oxo-hexa-decanoyl-ACP  (cytosol_0)
   Genes: ACZ81_RS08555 or ACZ81_RS05115 or ACZ81_RS08575

304. PPTT (rxn03892_c0), EC 2.5.1.-, 2.5.1.33
   Isopentenyldiphosphate + pendp => PPi + H+ + all-trans-Hexaprenyl diphosphate  (cytosol_0)
   Genes: ACZ81_RS02670

305. trans-hexaprenyltranstransferase (rxn03891_c0), EC 2.5.1.-, 2.5.1.30
   Isopentenyldiphosphate + all-trans-Hexaprenyl diphosphate => PPi + H+ + all-trans-Heptaprenyl diphosphate  (cytosol_0)
   Genes: ACZ81_RS02670

306. rxn12008 (rxn12008_c0), EC 2.5.1.-
   Isopentenyldiphosphate + all-trans-Heptaprenyl diphosphate => PPi + H+ + Farnesylfarnesylgeraniol  (cytosol_0)
   Genes: ACZ81_RS02670

307. FACOAL170(ISO) (rxn05252_c0), EC 6.2.1.3
   ATP + CoA + fa11 => PPi + AMP + fa11coa  (cytosol_0)
   Genes: ACZ81_RS16200 or ACZ81_RS12340 or ACZ81_RS11530 or ACZ81_RS03600 or ACZ81_RS03410 or ACZ81_RS12595

308. cyclic 2,3-diphosphoglycerate synthase (rxn02362_c0), EC 4.6.1.-
   ATP + DPG => ADP + Phosphate + H+ + cDPG  (cytosol_0)
   Genes: ACZ81_RS02740

309. CMP N acetylneuraminate alpha N acetylneuraminyl 2 3 beta D galactoside alpha 2 8 N acetylneuraminyltransferase (rxn06728_c0), EC 2.4.99.8
   CMP-N-acetylneuraminate + alpha-N-Acetylneuraminyl-2,3-beta-D-galactosyl-R <=> CMP + H+ + alpha-N-Acetylneuraminyl-2,8-alpha-N-acetylneuraminyl-2,3-beta-D- galactosyl-R  (cytosol_0)
   Genes: ACZ81_RS12995

310. Lysophospholipase L1 (2-acylglycerophosphoethanolamine, n-C18:0) (periplasm) (rxn08808_c0), EC 3.1.1.5
   H2O + H+ + L-2-Lysophosphatidylethanolamine => Glycerophosphoethanolamine + ocdca  (cytosol_0)
   Genes: ACZ81_RS14850 or ACZ81_RS06225

311. beta D fructose 2 6 bisphosphate 2 phosphohydrolase (rxn00550_c0), EC 3.1.3.46
   H2O + D-Fructose 2,6-bisphosphate => Phosphate + 2 H+ + D-fructose-6-phosphate  (cytosol_0)
   Genes: ACZ81_RS03135

312. all-trans-Retinol 11-cis-trans-isomerase (rxn01703_c0), EC 5.2.1.7
   Retinol <=> 11-cis-Retinol  (cytosol_0)
   Genes: ACZ81_RS09395

313. Acetyl-CoA:chloramphenicol O3-acetyltransferase (rxn02199_c0), EC 2.3.1.28
   Acetyl-CoA + Chloramphenicol => CoA + Chloramphenicol 3-acetate  (cytosol_0)
   Genes: ACZ81_RS07015

314. 4-methyl-3-hydroxy-hexanoyl-ACP hydro-lyase (rxn05361_c0), EC 4.2.1.0
   4-methyl-3-hydroxy-hexanoyl-ACP <=> H2O + 4-methyl-trans-hex-2-enoyl-ACP  (cytosol_0)
   Genes: ACZ81_RS10285 or ACZ81_RS04880

315. S-Methyl-3-phospho-1-thio-D-glycerate phosphohydrolase (rxn03002_c0), EC 3.1.3.14
   H2O + S-Methyl-3-phospho-1-thio-D-glycerate => Phosphate + H+ + S-Methyl-1-thio-D-glycerate  (cytosol_0)
   Genes: ACZ81_RS10880

316. Lysolecithin 2,3-acylmutase (rxn02391_c0), EC 5.4.1.1
   3-Lysolecithin <=> 2-Lysolecithin  (cytosol_0)
   Genes: ACZ81_RS09390

317. FACOAL150(ISO) (rxn05249_c0), EC 6.2.1.3
   ATP + CoA + fa3 => PPi + AMP + fa3coa  (cytosol_0)
   Genes: ACZ81_RS11530 or ACZ81_RS12340 or ACZ81_RS16200 or ACZ81_RS03600 or ACZ81_RS03410 or ACZ81_RS12595

318. rxn07056 (rxn07056_c0), EC 3.5.1.1, 3.5.1.12, 3.5.1.19
   H2O + Amide <=> NH3 + Carboxylic acid  (cytosol_0)
   Genes: ACZ81_RS18160

319. N-Acyl-D-aspartate amidohydrolase (rxn01569_c0), EC 3.5.1.83
   H2O + N-Acyl-D-aspartate <=> Carboxylic acid + D-Aspartate  (cytosol_0)
   Genes: ACZ81_RS07880

320. 10-methyl-dodecanoyl-ACP:malonyl-[acyl-carrier-protein] C-acyltransferase (decarboxylating) (rxn05375_c0), EC 2.3.1.0
   Malonyl-acyl-carrierprotein- + 10-methyl-dodecanoyl-ACP => CO2 + ACP + 12-methyl-3-oxo-tetra-decanoyl-ACP  (cytosol_0)
   Genes: ACZ81_RS08555 or ACZ81_RS05115 or ACZ81_RS08575

321. UDPgalactose D galactosyl 1 4 beta D glucosyl R beta 1 3 galactosyltransferase (rxn06690_c0), EC 2.4.1.179
   UDP-galactose + D-Galactosyl-1,4-beta-D-glucosyl-R <=> UDP + D-Galactosyl-1,3-beta-D-galactosyl-1,4-beta-D-glucosyl-R  (cytosol_0)
   Genes: ACZ81_RS04890

322. Lysophospholipase L2 (2-acylglycerophosphotidate, n-C14:1) (rxn08819_c0), EC 3.1.1.5
   H2O + 2-tetradec-7-enoyl-sn-glycerol 3-phosphate => 2 H+ + Glycerol-3-phosphate + tetradecenoate  (cytosol_0)
   Genes: ACZ81_RS06225 or ACZ81_RS14850

323. murein D,D-endopeptidase (murein4px4px4p) (periplasm) (rxn08898_c0)
   H2O + three disacharide linked murein units (tetrapeptide crosslinked tetrapeptide (A2pm->D-ala) & tetrapeptide corsslinked tetrapeptide (A2pm->D-ala)) (middle of chain) <=> three disacharide linked murein units (tetrapeptide crosslinked tetrapeptide (A2pm->D-ala), one uncrosslinked tetrapaptide) (middle of chain)  (cytosol_0)
   Genes: ACZ81_RS09555 or ACZ81_RS09295

324. diacylglycerol kinase (n-C12:0) (rxn08294_c0), EC 2.7.1.107
   ATP + 1,2-Diacyl-sn-glycerol didodecanoyl => ADP + 1,2-didodecanoyl-sn-glycerol 3-phosphate  (cytosol_0)
   Genes: ACZ81_RS10335 or ACZ81_RS03960

325. CDP-diacylglycerol synthetase (n-C12:0) (rxn08306_c0), EC 2.7.7.41
   CTP + 1,2-didodecanoyl-sn-glycerol 3-phosphate => PPi + H+ + CDP-1,2-didodecanoylglycerol  (cytosol_0)
   Genes: ACZ81_RS04855

326. Gp4G hydrolase (rxn08667_c0)
   H2O + GppppG <=> 2 GDP  (cytosol_0)
   Genes: ACZ81_RS03480

327. Undecaprenyl-diphospho-N-acetylmuramoyl-(N-acetylglucosamine)- (rxn03409_c0), EC 6.3.1.2
   ATP + NH3 + Undecaprenyl-diphospho-N-acetylmuramoyl--N-acetylglucosamine-L-ala-D-glu-meso-2-6-diaminopimeloyl-D-ala-D-ala => ADP + Phosphate + H+ + Undecaprenyl-diphospho-N-acetylmuramoyl-(N-acetylglucosamine)-L-alanyl-D-glutaminyl-meso-2,6-diaminopimeloyl-D-alanyl-D-alanine  (cytosol_0)
   Genes: ACZ81_RS15550

328. adenylate kinase (Inorganic triphosphate) (rxn10052_c0)
   AMP + Triphosphate <=> ADP + PPi  (cytosol_0)
   Genes: ACZ81_RS12780

329. rxn04133 (rxn04133_c0)
   H2O + 5-Hydroxyisourate => CO2 + H+ + Allantoin  (cytosol_0)
   Genes: unknown gene

330. 3-hydroxyacyl-[acyl-carrier-protein] dehydratase (n-C14:1) (rxn07977_c0), EC 4.2.1.61
   (R)-3-hydroxy-cis-myristol-7-eoyl-[acyl-carrier protein] <=> H2O + trans-3-cis-7-myristoleoyl-[acyl-carrier protein]  (cytosol_0)
   Genes: ACZ81_RS10285 or ACZ81_RS04880

331. Acetamide amidohydrolase (rxn00231_c0), EC 3.5.1.4
   H2O + Acetamide => NH3 + Acetate  (cytosol_0)
   Genes: ACZ81_RS18160

332. 8-methyl-nonanoyl-ACP:malonyl-[acyl-carrier-protein] C-acyltransferase (decarboxylating) (rxn05421_c0), EC 2.3.1.0
   Malonyl-acyl-carrierprotein- + 8-methyl-nonanoyl-ACP => CO2 + ACP + 10-methyl-3-oxo-undecanoyl-ACP  (cytosol_0)
   Genes: ACZ81_RS08555 or ACZ81_RS08575 or ACZ81_RS05115

333. FADH2 NAD plus oxidoreductase (rxn08458_c0), EC 1.5.1.37
   NADH + FAD + 2 H+ <=> NAD + FADH2  (cytosol_0)
   Genes: ACZ81_RS17435 or ACZ81_RS15195

334. isotetradecanoyl-Diacylglycerol kinase (rxn10255_c0), EC 2.7.1.107
   ATP + 1,2-Diisotetradecanoyl-sn-glycerol <=> ADP + 1,2-diisotetradecanoyl-sn-glycerol 3-phosphate  (cytosol_0)
   Genes: ACZ81_RS10335 or ACZ81_RS03960

335. isotetradecanoyl-phosphatidate cytidylyltransferase (rxn10222_c0), EC 2.7.7.41
   CTP + 1,2-diisotetradecanoyl-sn-glycerol 3-phosphate => PPi + H+ + CDP-1,2-diisotetradecanoylglycerol  (cytosol_0)
   Genes: ACZ81_RS04855

336. rxn06759 (rxn06759_c0), EC 2.4.99.8
   CMP-N-acetylneuraminate + GM1 <=> CMP + H+ + GD1b  (cytosol_0)
   Genes: ACZ81_RS12995

337. 3-Hydroxy-2-methylpropanoyl-CoA hydrolase (rxn02406_c0), EC 3.1.2.4
   H2O + 3-Hydroxyisobutyryl-CoA => CoA + 2 H+ + 3-Hydroxyisobutyrate  (cytosol_0)
   Genes: ACZ81_RS09960

338. 3-Hydroxy-2-methylpropanoate:NAD+ oxidoreductase (rxn01480_c0), EC 1.1.1.31
   NAD + 3-Hydroxyisobutyrate <=> NADH + H+ + 3-Oxo-2-methylpropanoate  (cytosol_0)
   Genes: ACZ81_RS02650 or ACZ81_RS16020 or ACZ81_RS08650 or ACZ81_RS06160

339. 2-Methyl-3-oxopropanoate:NAD+ oxidoreductase (CoA-propanoylating) (rxn00671_c0), EC 1.2.1.27
   NAD + CoA + 3-Oxo-2-methylpropanoate <=> NADH + CO2 + Propionyl-CoA  (cytosol_0)
   Genes: ACZ81_RS16015

340. diacylglycerol kinase (n-C14:0) (rxn08295_c0), EC 2.7.1.107
   ATP + 1,2-Diacyl-sn-glycerol ditetradecanoyl => ADP + 1,2-ditetradecanoyl-sn-glycerol 3-phosphate  (cytosol_0)
   Genes: ACZ81_RS03960 or ACZ81_RS10335

341. CDP-diacylglycerol synthetase (n-C14:0) (rxn08307_c0), EC 2.7.7.41
   CTP + 1,2-ditetradecanoyl-sn-glycerol 3-phosphate => PPi + H+ + CDP-1,2-ditetradecanoylglycerol  (cytosol_0)
   Genes: ACZ81_RS04855

342. 2 dehydropantoate formaldehyde lyase 3 methyl 2 oxobutanoate forming (rxn00905_c0), EC 2.1.2.11, 4.1.2.12
   2-Dehydropantoate <=> Formaldehyde + 3-Methyl-2-oxobutanoate  (cytosol_0)
   Genes: ACZ81_RS19200

343. formaldehyde:NAD+ oxidoreductase (mycothiol-formylating) (rxn03618_c0), EC 1.2.1.-, 1.2.1.66
   NAD + Formaldehyde + Mycothiol <=> NADH + H+ + S-Formylmycothiol  (cytosol_0)
   Genes: ACZ81_RS06525 or ACZ81_RS12305

344. 10-methyl-undecanoyl-ACP:malonyl-[acyl-carrier-protein] C-acyltransferase (decarboxylating) (rxn05425_c0), EC 2.3.1.0
   Malonyl-acyl-carrierprotein- + 10-methyl-undecanoyl-ACP => CO2 + ACP + 12-methyl-3-oxo-tridecanoyl-ACP  (cytosol_0)
   Genes: ACZ81_RS08575 or ACZ81_RS05115 or ACZ81_RS08555

345. 4-(phosphonooxy)threonine:NAD oxidoreductase (rxn11663_c0), EC 1.1.1.262
   NAD + 4-(Phosphonooxy)-threonine => NADH + CO2 + 3-Amino-2-oxopropyl phosphate  (cytosol_0)
   Genes: ACZ81_RS03495

346. diacylglycerol kinase (n-C16:1) (rxn08298_c0), EC 2.7.1.107
   ATP + 1,2-Diacyl-sn-glycerol dihexadec-9-enoyl => ADP + 1,2-dihexadec-9-enoyl-sn-glycerol 3-phosphate  (cytosol_0)
   Genes: ACZ81_RS03960 or ACZ81_RS10335

347. CDP-diacylglycerol synthetase (n-C16:1) (rxn08310_c0), EC 2.7.7.41
   CTP + 1,2-dihexadec-9-enoyl-sn-glycerol 3-phosphate => PPi + H+ + CDP-1,2-dihexadec-9-enoylglycerol  (cytosol_0)
   Genes: ACZ81_RS04855

348. RXN-13329 (rxn23589_c0)
   NH3 + Glyoxalate => H2O + Iminoglycine  (cytosol_0)
   Genes: unknown gene

349. enterobactin Fe(III) binding (spontaneous) (rxn08502_e0)
   Enterobactin + fe3 => Fe-enterochlin  (extracellular_0)
   Genes: unknown gene

350. (E)-4-hydroxy-3-methylbut-2-en-1-yl-diphosphate:protein-disulfide (rxn06991_c0), EC 1.17.4.3
   2-C-methyl-D-erythritol2-4-cyclodiphosphate + Protein dithiol => 1-Hydroxy-2-methyl-2-butenyl 4-diphosphate + H2O + Protein disulfide  (cytosol_0)
   Genes: unknown gene

351. menaquinone biosynthesis protein related (rxn04675_c0), EC 2.5.1.64, 4.1.1.71, 4.1.3.-
   H+ + 2-Oxoglutarate + Isochorismate => CO2 + Pyruvate + SHCHC  (cytosol_0)
   Genes: unknown gene

352. 2-octaprenylphenol hydroxylase (rxn12225_c0)
   O2 + 2 2-Octaprenylphenol => 2 2-Octaprenyl-6-hydroxyphenol  (cytosol_0)
   Genes: unknown gene

353. LPS heptose kinase I (LPS core synthesis) (rxn08708_c0)
   heptosyl-heptosyl-kdo2-lipidA + ATP => 4 H+ + phospho-heptosyl-heptosyl-kdo2-lipidA + ADP  (cytosol_0)
   Genes: unknown gene

354. heptosyltransferase III (LPS core synthesis) (rxn08712_c0)
   ADP-L-glycero-D-manno-heptose + phospho-heptosyl-heptosyl-kdo2-lipidA => heptosyl-phospho-heptosyl-heptosyl-kdo2-lipidA + ADP  (cytosol_0)
   Genes: unknown gene

355. LPS heptose kinase II (LPS core synthesis) (rxn08709_c0)
   heptosyl-phospho-heptosyl-heptosyl-kdo2-lipidA + ATP => H+ + phospho-heptosyl-phospho-heptosyl-heptosyl-kdo2-lipidA + ADP  (cytosol_0)
   Genes: unknown gene

356. 3-deoxy-D-manno-octulosonic acid transferase III (LPS core biosynthesis) (rxn08954_c0)
   phospho-heptosyl-phospho-heptosyl-heptosyl-kdo2-lipidA + CMP-KDO => H+ + kdo-phospho-heptosyl-phospho-heptosyl-heptosyl-kdo2-lipidA + CMP  (cytosol_0)
   Genes: unknown gene

357. rhamnosyltransferase I (LPS core biosynthesis) (rxn09225_c0)
   dTDP-rhamnose + 4 H+ + kdo-phospho-heptosyl-phospho-heptosyl-heptosyl-kdo2-lipidA => dTDP + inner core oligosaccharide lipid A  (cytosol_0)
   Genes: unknown gene

358. glucosyltransferase I (LPS core synthesis) (rxn08618_c0)
   inner core oligosaccharide lipid A + UDP-glucose => UDP + 4 H+ + glucosyl-inner core oligosaccharide lipid A  (cytosol_0)
   Genes: unknown gene

359. galactosyltransferase I (LPS core synthesis) (rxn08583_c0)
   glucosyl-inner core oligosaccharide lipid A + UDP-glucose => galactosyl-glucosyl-inner core oligosaccharide lipid A + UDP  (cytosol_0)
   Genes: unknown gene

360. glucosyltransferase II (LPS core synthesis) (rxn08619_c0)
   UDP-glucose + galactosyl-glucosyl-inner core oligosaccharide lipid A => UDP + glucosyl-galactosyl-glucosyl-inner core oligosaccharide lipid A  (cytosol_0)
   Genes: unknown gene

361. glucosyltransferase III (LPS core synthesis) (rxn08620_c0)
   glucosyl-galactosyl-glucosyl-inner core oligosaccharide lipid A + UDP-glucose => glucosyl-glucosyl-galactosyl-glucosyl-inner core oligosaccharide lipid A + UDP  (cytosol_0)
   Genes: unknown gene

362. heptosyltransferase IV (LPS core synthesis) (rxn08713_c0)
   glucosyl-glucosyl-galactosyl-glucosyl-inner core oligosaccharide lipid A + ADP-L-glycero-D-manno-heptose => core oligosaccharide lipid A + ADP  (cytosol_0)
   Genes: unknown gene

363. Malonyl-CoA:anthranilate N-malonyltransferase (rxn00730_c0), EC 2.3.1.113
   Malonyl-CoA + Anthranilate => CoA + N-Malonylanthranilate  (cytosol_0)
   Genes: ACZ81_RS04815

364. biotin-carboxyl-carrier-protein:carbon-dioxide ligase (ADP-forming) (rxn06672_c0), EC 6.3.4.14
   ATP + H2CO3 + Holo-[carboxylase] => ADP + Phosphate + H+ + Carboxybiotin-carboxyl-carrier protein  (cytosol_0)
   Genes: ACZ81_RS19115 or ACZ81_RS19120 or ACZ81_RS16965

365. Acetyl-CoA:carbon-dioxide ligase (ADP-forming) (rxn06673_c0), EC 6.4.1.2
   Acetyl-CoA + Carboxybiotin-carboxyl-carrier protein => Malonyl-CoA + Holo-[carboxylase]  (cytosol_0)
   Genes: ACZ81_RS12285 or ACZ81_RS04905

366. glycogen synthase (ADPGlc) (rxn08615_c0), EC 2.4.1.21
   ADPglucose + glycogen(n-1) <=> ADP + Glycogen  (cytosol_0)
   Genes: ACZ81_RS01200

367. 1 4 alpha glucan branching enzyme (rxn05740_c0)
   Phosphate + Glycogen <=> Glucose-1-phosphate + glycogen(n-1)  (cytosol_0)
   Genes: ACZ81_RS07425